Peptidoglycan biosynthesis in Prevotella melaninogenica
Subsystem of 28132.5 (emmamglass/PATHGENN), a genome-scale metabolic model of Prevotella melaninogenica. It holds 6 reactions and 9 genes.
The model file names no subsystems; reactions are grouped by the subsystem or pathway that their identifiers have in BiGG, VMH, KEGG or MetaCyc, so a group may be only a fragment of its pathway.
The model names genes by KEGG entries, such as pmz:HMPREF0659_A6824. These are probably homologs, not this organism's own genes.

1. Undecaprenyl-diphosphate phosphohydrolase, EC 3.6.1.27
   Bactoprenyl diphosphate + H2O → Undecaprenylphosphate + Phosphate + 2 H+  (cytosol)
   Genes: pmz:HMPREF0659_A6824 or pmz:HMPREF0659_A5486

2. Udpmurac(Oyl-L-Ala-D-Gamma-Glu-L-Lys-D-Ala-D-Ala):Undecaprenyl-Phosphate Phospho-N-Acetylmuramoyl-Pentapeptide-Transferase, EC 2.7.8.13
   UDPMurAc(oyl-L-Ala-D-gamma-Glu-L-Lys-D-Ala-D-Ala) + Undecaprenylphosphate ⇌ MurAc(oyl-L-Ala-D-gamma-Glu-L-Lys-D-Ala-D-Ala)-diphospho- undecaprenol + UMP  (cytosol)
   Genes: pmz:HMPREF0659_A5213

3. Udp-N-Acetylmuramoyl-L-Alanyl-Gamma-D-Glutamyl-Meso-2,6-Diaminopimeloyl-D-Alanyl-D-Alanine:Undecaprenyl-Phosphate Phospho-N-Acetylmuramoyl-Pentapeptide-Transferase, EC 2.7.8.13
   Undecaprenylphosphate + UDP-N-acetylmuramoyl-L-alanyl-D-glutamyl-6-carboxy-L-lysyl-D-alanyl- D-alanine ⇌ UMP + Undecaprenyl-diphospho-N-acetylmuramoyl-L-alanyl-D-glutamyl-meso-2-6-diaminopimeloyl-D-alanyl-D-alanine  (cytosol)
   Genes: pmz:HMPREF0659_A5213

4. Udp-N-Acetyl-D-Glucosamine:Undecaprenyl-Diphospho-N-Acetylmuramoyl-L-Alanyl-Gamma-D-Glutamyl-Meso-2,6-Diaminopimeloyl-D-Alanyl-D-Alanine 4-Beta-N-Acetylglucosaminlytransferase, EC 2.4.1.227
   Undecaprenyl-diphospho-N-acetylmuramoyl-L-alanyl-D-glutamyl-meso-2-6-diaminopimeloyl-D-alanyl-D-alanine + UDP-N-acetylglucosamine ⇌ Undecaprenyl-diphospho-N-acetylmuramoyl--N-acetylglucosamine-L-ala-D-glu-meso-2-6-diaminopimeloyl-D-ala-D-ala + UDP  (cytosol)
   Genes: pmz:HMPREF0659_A5210 or lxy:O159_16300

5. Udp-N-Acetyl-D-Glucosamine:N-Acetyl-Alpha-D-Muramyl(Oyl-L-Ala-Gamma-D-Glu-L-Lys-D-Ala-D-Ala)-Diphosphoundecaprenol 4-Beta-N-Acetylglucosaminlytransferase, EC 2.4.1.227
   MurAc(oyl-L-Ala-D-gamma-Glu-L-Lys-D-Ala-D-Ala)-diphospho- undecaprenol + UDP-N-acetylglucosamine ⇌ Undecaprenyl-diphospho-N-acetylmuramoyl-(N-acetylglucosamine)-L-alanyl-gamma-D-glutamyl-L-lysyl-D-alanyl-D-alanine + UDP  (cytosol)
   Genes: pmz:HMPREF0659_A5210 or lxy:O159_16300

6. Udp-N-Acetylmuramoyl-L-Alanyl-D-Glutamyl-L-Lysine:Alanyl-D-Alanine Ligase (Adp-Forming), EC 6.3.2.10
   UDP-N-acetylmuramoyl-L-alanyl-D-glutamyl-L-lysine + ATP + Ala-Ala ⇌ UDP-N-acetylmuramoyl-L-alanyl-D-glutamyl-L-lysyl-D-alanyl-D-alanine + ADP + Phosphate + H+  (cytosol)
   Genes: thu:AC731_011185 or pmz:HMPREF0659_A6237 or dsf:UWK_01734 or hmo:HM1_1592